Organism: Bos taurus
Category: Metabolic

## Description
A triglyceride (TG, triacylglycerol, TAG, or triacylglyceride) is an ester derived from glycerol and three fatty acids. Triglycerides are the main constituents of body fat in humans and other animals, as well as vegetable fat. They are also present in the blood to enable the bidirectional transference of adipose fat and blood glucose from the liver, and are a major component of human skin oils (Wikipedia). De novo biosynthesis of triglycerides is also known as the phosphatidic acid pathway, and it is mainly associated with the liver and adipose tissue. All membrane-localized enzymes are coloured dark green in the image. First, dihydroxyacetone phosphate (or glycerone phosphate) from glycolysis is used by the cytosolic enzyme glycerol-3-phosphate dehydrogenase [NAD(+)] to synthesize sn-glycerol 3-phosphate. Second, the mitochondrial outer membrane enzyme glycerol-3-phosphate acyltransferase esterifies an acyl-group to the sn-1 position of sn-glycerol 3-phosphate to form 1-acyl-sn-glycerol 3-phosphate (lysophosphatidic acid or LPA). The next three steps are localized to the endoplasmic reticulum membrane. The enzyme 1-acyl-sn-glycerol-3-phosphate acyltransferase converts LPA into phosphatidic acid (1,2-diacyl-sn-glycerol 3-phosphate) by esterifying an acyl-group to the sn-2 position of the glycerol backbone. Next, magnesium-dependent phosphatidate phosphatase catalyzes the conversion of phosphatidic acid into diacylglycerol. Last, the enzyme diacylglycerol O-acyltransferase synthesizes triacylglycerol from diacylglycerol and a fatty acyl-CoA.

## Proteins
Glycerol-3-phosphate dehydrogenase [NAD(+)], cytoplasmic (GPD1, Q5EA88); Dihydroxyacetone phosphate acyltransferase (GNPAT, A4IF87); Lipin 1 (LPIN1, E1BPE8); Diacylglycerol O-acyltransferase 1 (DGAT1, Q8MK44); 1-acyl-sn-glycerol-3-phosphate acyltransferase alpha (AGPAT1, Q95JH2)

## Metabolites
Coenzyme A; DG(15:0/18:4(6Z,9Z,12Z,15Z)/0:0); Dihomo-gamma-Linolenoyl-CoA; Dihydroxyacetone phosphate; Glycerol 3-phosphate; Hydrogen Ion; LPA(15:0/0:0); NAD; NADH; PA(15:0/18:4(6Z,9Z,12Z,15Z)); Pentadecanoyl-CoA; Phosphate; Stearidonoyl-CoA; TG(15:0/18:4(6Z,9Z,12Z,15Z)/20:3(8Z,11Z,14Z)); Water

## Steps
1. NADH + Dihydroxyacetone phosphate + Hydrogen Ion => NAD + Glycerol 3-phosphate; catalyst: Glycerol-3-phosphate dehydrogenase [NAD(+)], cytoplasmic (GPD1)
2. Pentadecanoyl-CoA + Glycerol 3-phosphate => Coenzyme A + LPA(15:0/0:0); catalyst: Dihydroxyacetone phosphate acyltransferase (GNPAT)
3. Transport: LPA(15:0/0:0) [Mitochondrial Outer Membrane] => LPA(15:0/0:0) [Endoplasmic Reticulum Membrane]
4. LPA(15:0/0:0) + Stearidonoyl-CoA => Coenzyme A + PA(15:0/18:4(6Z,9Z,12Z,15Z)); catalyst: 1-acyl-sn-glycerol-3-phosphate acyltransferase alpha (AGPAT1)
5. Water + PA(15:0/18:4(6Z,9Z,12Z,15Z)) => DG(15:0/18:4(6Z,9Z,12Z,15Z)/0:0) + Phosphate; catalyst: Lipin 1 (LPIN1)
6. Dihomo-gamma-Linolenoyl-CoA + DG(15:0/18:4(6Z,9Z,12Z,15Z)/0:0) => Coenzyme A + TG(15:0/18:4(6Z,9Z,12Z,15Z)/20:3(8Z,11Z,14Z)); catalyst: Diacylglycerol O-acyltransferase 1 (DGAT1)

## Linked pathways
Glycolysis via Dihydroxyacetone phosphate

Pathway: De Novo Triacylglycerol Biosynthesis TG(15:0/18:4(6Z,9Z,12Z,15Z)/20:3(8Z,11Z,14Z)) (SMP0073705, PW074721)